Entner-Doudoroff pathway II (non-phosphorylative) in an organism or community that the file does not name
Subsystem of LPlantarum (Anna-cell/mimeco), a genome-scale metabolic model of an organism or community that the file does not name. It holds 11 reactions and 4 genes.

1. 3-Phospho-D-erythronate hydro-lyase, EC 4.2.1.11
   3-Phospho-D-erythronate <-> H2O + Phosphoenol-4-deoxy-3-tetrulosonate  (cytosol)
   Genes: WP_003643976.1 or WP_013355578.1

2. ATP:(R)-glycerate 2-phosphotransferase, EC 2.7.1.31
   ATP + Glycerate -> H+ + ADP + 2-Phospho-D-glycerate  (cytosol)
   Genes: WP_089178270.1

3. 2-phospho-D-glycerate hydro-lyase (phosphoenolpyruvate-forming), EC 4.2.1.11
   2-Phospho-D-glycerate <-> H2O + Phosphoenolpyruvate  (cytosol)
   Genes: WP_003643976.1 or WP_013355578.1

4. ATP:pyruvate 2-O-phosphotransferase, EC 2.7.1.40
   H+ + ADP + Phosphoenolpyruvate -> Pyruvate + ATP  (cytosol)
   Genes: WP_003640603.1

5. GTP:pyruvate 2-O-phosphotransferase, EC 2.7.1.40
   H+ + Phosphoenolpyruvate + GDP -> Pyruvate + GTP  (cytosol)
   Genes: WP_003640603.1

6. CTP:pyruvate 2-O-phosphotransferase, EC 2.7.1.40
   H+ + Phosphoenolpyruvate + CDP -> Pyruvate + CTP  (cytosol)
   Genes: WP_003640603.1

7. UTP:pyruvate 2-O-phosphotransferase, EC 2.7.1.40
   H+ + UDP + Phosphoenolpyruvate -> Pyruvate + UTP  (cytosol)
   Genes: WP_003640603.1

8. ITP:pyruvate 2-O-phosphotransferase, EC 2.7.1.40
   H+ + Phosphoenolpyruvate + IDP -> Pyruvate + ITP  (cytosol)
   Genes: WP_003640603.1

9. dATP:pyruvate 2-O-phosphotransferase, EC 2.7.1.40
   H+ + Phosphoenolpyruvate + dADP -> Pyruvate + dATP  (cytosol)
   Genes: WP_003640603.1

10. dGTP:pyruvate 2-O-phosphotransferase, EC 2.7.1.40
   H+ + Phosphoenolpyruvate + dGDP -> Pyruvate + dGTP  (cytosol)
   Genes: WP_003640603.1

11. NTP:pyruvate O2-phosphotransferase, EC 2.7.1.40
   H+ + Phosphoenolpyruvate + NDP -> Pyruvate + NTP  (cytosol)
   Genes: WP_003640603.1

Genes: WP_003640603.1, WP_003643976.1, WP_013355578.1, WP_089178270.1